Amino sugar and nucleotide sugar metabolism in Blautia producta 2 (metagenomic species pangenome msp_0113)
Subsystem of Gut microbiome atlas model msp_0113, a genome-scale metabolic model of Blautia producta 2 (metagenomic species pangenome msp_0113). It holds 13 reactions.
The model file names no subsystems; reactions are grouped by the subsystem or pathway that their identifiers have in BiGG, VMH, KEGG or MetaCyc, so a group may be only a fragment of its pathway.

- H2O + Chitobiose -> 2 N-Acetyl-D-glucosamine in the cytosol. Hexosaminidase (EC 3.2.1.52), no gene assigned.
- Neu5Ac <-> Pyruvate + N-Acetyl-D-mannosamine in the cytosol. N-Acetylneuraminate pyruvate-lyase (EC 4.1.3.3), no gene assigned.
- H2O + N-Acetyl-D-glucosamine 6-phosphate -> Acetate + D-Glucosamine phosphate in the cytosol. N-Acetyl-D-glucosamine-6-phosphate amidohydrolase (EC 3.5.1.25), no gene assigned.
- H2O + D-Glucosamine phosphate <-> NH3 + D-fructose-6-phosphate in the cytosol. D-Glucosamine-6-phosphate ketol-isomerase(deaminating) (EC 3.5.99.6), no gene assigned.
- D-Glucosamine1-phosphate <-> D-Glucosamine phosphate in the cytosol. D-Glucosamine 1-phosphate 1,6-phosphomutase (EC 5.4.2.10, 5.4.2.2), no gene assigned.
- N-Acetyl-D-glucosamine 6-phosphate <-> N-Acetylmannosamine 6-phosphate in the cytosol. N-Acetyl-D-glucosamine 6-phosphate 2-epimerase (EC 5.1.3.9), no gene assigned.
- Acetyl-CoA + D-Glucosamine1-phosphate -> CoA + H+ + N-Acetyl-D-glucosamine1-phosphate in the cytosol. Acetyl-CoA:D-glucosamine-1-phosphate N-acetyltransferase (EC 2.3.1.157, 2.3.1.4), no gene assigned.
- UTP + N-Acetyl-D-glucosamine1-phosphate <-> PPi + UDP-N-acetylglucosamine in the cytosol. UTP:N-acetyl-alpha-D-glucosamine-1-phosphate uridylyltransferase (EC 2.7.7.23), no gene assigned.
- H2O + 2 NAD + UDP-N-acetylglucosamine -> 2 NADH + 3 H+ + UDP-N-acetyl-D-glucosaminouronate in the cytosol. UDP-N-acetyl-D-glucosamine:NAD+ 6-oxidoreductase (EC 1.1.1.136), no gene assigned.
- UDP-N-acetylglucosamine + Phosphoenolpyruvate <-> Phosphate + H+ + UDP-N-acetylglucosamine enolpyruvate in the cytosol. Phosphoenolpyruvate:UDP-N-acetyl-D-glucosamine (EC 2.5.1.7), no gene assigned.
- NADPH + H+ + UDP-N-acetylglucosamine enolpyruvate -> NADP + UDP-MurNAc in the cytosol. UDP-N-acetylmuramate:NADP+ oxidoreductase (EC 1.1.1.158), no gene assigned.
- 2-Oxoglutarate + UDP-L-Ara4N -> L-Glutamate + UDP-L-Ara4O in the cytosol. rxn07474 (EC 2.6.1.-), no gene assigned.
- Undecaprenylphosphate + UDP-L-Ara4FN <-> UDP + Undecaprenyl phosphate alpha-L-Ara4FN in the cytosol. rxn07476 (EC 2.7.8.-), no gene assigned.